Fatty acid biosynthesis - Burkholderia thailandensis H0587
KEGG pathway btz00061
Organism: Burkholderia thailandensis H0587 (Prokaryotes > Bacteria > Betaproteobacteria > Burkholderia)
The steps and any description are KEGG's general ones. This genome's genes are matched to them by orthology.
Class: Metabolism > Lipid metabolism

Fatty acid biosynthesis, elongation (module M00083, complete in this genome)
Step 1: Acetyl-[acyl-carrier protein] + Malonyl-[acyl-carrier protein] => Acetoacetyl-[acp]. Acetyl-[acyl-carrier protein] + Malonyl-[acyl-carrier protein] <=> Acetoacetyl-[acp] + CO2 + Acyl-carrier protein (R04355, EC 2.3.1.179). Catalysed by 3-oxoacyl-[acyl-carrier-protein] synthase II: fabF (BTL_1414).
Step 2: Acetoacetyl-[acp] <=> (3R)-3-Hydroxybutanoyl-[acyl-carrier protein]. (3R)-3-Hydroxybutanoyl-[acyl-carrier protein] + NADP+ <=> Acetoacetyl-[acp] + NADPH + H+ (R04533, EC 1.1.1.100). Catalysed by 3-oxoacyl-[acyl-carrier protein] reductase: fabG (BTL_1412), BTL_2623, BTL_2817, BTL_3879, BTL_4302, BTL_5437.
Step 3: (3R)-3-Hydroxybutanoyl-[acyl-carrier protein] <=> But-2-enoyl-[acyl-carrier protein]. (3R)-3-Hydroxybutanoyl-[acyl-carrier protein] <=> But-2-enoyl-[acyl-carrier protein] + H2O (R04428, EC 4.2.1.59). Catalysed by 3-hydroxyacyl-[acyl-carrier-protein] dehydratase: fabZ (BTL_1723).
Step 4: But-2-enoyl-[acyl-carrier protein] <=> Butyryl-[acp]. Butyryl-[acp] + NAD+ <=> But-2-enoyl-[acyl-carrier protein] + NADH + H+ (R04429, EC 1.3.1.9). Catalysed by enoyl-[acyl-carrier protein] reductase I: fabI (BTL_1662), BTL_4459; enoyl-[acyl-carrier protein] reductase / trans-2-enoyl-CoA reductase (NAD+): BTL_2341. Alternatively: Butyryl-[acp] + NADP+ <=> But-2-enoyl-[acyl-carrier protein] + NADPH + H+ (R04430, EC 1.3.1.10). Catalysed by enoyl-[acyl-carrier protein] reductase I: fabI, BTL_4459.
Step 5: Butyryl-[acp] + Malonyl-[acyl-carrier protein] => 3-Oxohexanoyl-[acp]. Butyryl-[acp] + Malonyl-[acyl-carrier protein] <=> 3-Oxohexanoyl-[acp] + CO2 + Acyl-carrier protein (R04952, EC 2.3.1.179). Catalysed by 3-oxoacyl-[acyl-carrier-protein] synthase II: fabF.
Step 6: 3-Oxohexanoyl-[acp] <=> (3R)-3-Hydroxyhexanoyl-[acyl-carrier protein]. (3R)-3-Hydroxyhexanoyl-[acyl-carrier protein] + NADP+ <=> 3-Oxohexanoyl-[acp] + NADPH + H+ (R04953, EC 1.1.1.100). Catalysed by 3-oxoacyl-[acyl-carrier protein] reductase: fabG, BTL_2623, BTL_2817, BTL_3879, BTL_4302, BTL_5437.
Step 7: (3R)-3-Hydroxyhexanoyl-[acyl-carrier protein] <=> trans-Hex-2-enoyl-[acp]. (3R)-3-Hydroxyhexanoyl-[acyl-carrier protein] <=> trans-Hex-2-enoyl-[acp] + H2O (R04954, EC 4.2.1.59). Catalysed by 3-hydroxyacyl-[acyl-carrier-protein] dehydratase: fabZ.
Step 8: trans-Hex-2-enoyl-[acp] <=> Hexanoyl-[acp]. Hexanoyl-[acp] + NAD+ <=> trans-Hex-2-enoyl-[acp] + NADH + H+ (R04955, EC 1.3.1.9). Catalysed by enoyl-[acyl-carrier protein] reductase I: fabI, BTL_4459; enoyl-[acyl-carrier protein] reductase / trans-2-enoyl-CoA reductase (NAD+): BTL_2341. Alternatively: Hexanoyl-[acp] + NADP+ <=> trans-Hex-2-enoyl-[acp] + NADPH + H+ (R04956, EC 1.3.1.10). Catalysed by enoyl-[acyl-carrier protein] reductase I: fabI, BTL_4459.
Step 9: Hexanoyl-[acp] + Malonyl-[acyl-carrier protein] => 3-Oxooctanoyl-[acp]. Hexanoyl-[acp] + Malonyl-[acyl-carrier protein] <=> 3-Oxooctanoyl-[acp] + CO2 + Acyl-carrier protein (R04957, EC 2.3.1.179). Catalysed by 3-oxoacyl-[acyl-carrier-protein] synthase II: fabF.
Step 10: 3-Oxooctanoyl-[acp] <=> (3R)-3-Hydroxyoctanoyl-[acyl-carrier protein]. (3R)-3-Hydroxyoctanoyl-[acyl-carrier protein] + NADP+ <=> 3-Oxooctanoyl-[acp] + NADPH + H+ (R04536, EC 1.1.1.100). Catalysed by 3-oxoacyl-[acyl-carrier protein] reductase: fabG, BTL_2623, BTL_2817, BTL_3879, BTL_4302, BTL_5437.
Step 11: (3R)-3-Hydroxyoctanoyl-[acyl-carrier protein] <=> trans-Oct-2-enoyl-[acp]. (3R)-3-Hydroxyoctanoyl-[acyl-carrier protein] <=> trans-Oct-2-enoyl-[acp] + H2O (R04537, EC 4.2.1.59). Catalysed by 3-hydroxyacyl-[acyl-carrier-protein] dehydratase: fabZ.
Step 12: trans-Oct-2-enoyl-[acp] <=> Octanoyl-[acp]. Octanoyl-[acp] + NAD+ <=> trans-Oct-2-enoyl-[acp] + NADH + H+ (R04958, EC 1.3.1.9). Catalysed by enoyl-[acyl-carrier protein] reductase I: fabI, BTL_4459; enoyl-[acyl-carrier protein] reductase / trans-2-enoyl-CoA reductase (NAD+): BTL_2341. Alternatively: Octanoyl-[acp] + NADP+ <=> trans-Oct-2-enoyl-[acp] + NADPH + H+ (R04959, EC 1.3.1.10). Catalysed by enoyl-[acyl-carrier protein] reductase I: fabI, BTL_4459.
Step 13: Octanoyl-[acp] + Malonyl-[acyl-carrier protein] => 3-Oxodecanoyl-[acp]. Octanoyl-[acp] + Malonyl-[acyl-carrier protein] <=> 3-Oxodecanoyl-[acp] + CO2 + Acyl-carrier protein (R04960, EC 2.3.1.179). Catalysed by 3-oxoacyl-[acyl-carrier-protein] synthase II: fabF.
Step 14: 3-Oxodecanoyl-[acp] <=> (3R)-3-Hydroxydecanoyl-[acyl-carrier protein]. (3R)-3-Hydroxydecanoyl-[acyl-carrier protein] + NADP+ <=> 3-Oxodecanoyl-[acp] + NADPH (R04534, EC 1.1.1.100). Catalysed by 3-oxoacyl-[acyl-carrier protein] reductase: fabG, BTL_2623, BTL_2817, BTL_3879, BTL_4302, BTL_5437.
Step 15: (3R)-3-Hydroxydecanoyl-[acyl-carrier protein] <=> trans-Dec-2-enoyl-[acp]. (3R)-3-Hydroxydecanoyl-[acyl-carrier protein] <=> trans-Dec-2-enoyl-[acp] + H2O (R04535, EC 4.2.1.59). Catalysed by 3-hydroxyacyl-[acyl-carrier-protein] dehydratase: fabZ.
Step 16: trans-Dec-2-enoyl-[acp] <=> Decanoyl-[acp]. Decanoyl-[acp] + NAD+ <=> trans-Dec-2-enoyl-[acp] + NADH + H+ (R04961, EC 1.3.1.9). Catalysed by enoyl-[acyl-carrier protein] reductase I: fabI, BTL_4459; enoyl-[acyl-carrier protein] reductase / trans-2-enoyl-CoA reductase (NAD+): BTL_2341. Alternatively: Decanoyl-[acp] + NADP+ <=> trans-Dec-2-enoyl-[acp] + NADPH + H+ (R04962, EC 1.3.1.10). Catalysed by enoyl-[acyl-carrier protein] reductase I: fabI, BTL_4459.
Step 17: Decanoyl-[acp] + Malonyl-[acyl-carrier protein] => 3-Oxododecanoyl-[acp]. Decanoyl-[acp] + Malonyl-[acyl-carrier protein] <=> 3-Oxododecanoyl-[acp] + CO2 + Acyl-carrier protein (R04963, EC 2.3.1.179). Catalysed by 3-oxoacyl-[acyl-carrier-protein] synthase II: fabF.
Step 18: 3-Oxododecanoyl-[acp] <=> (3R)-3-Hydroxydodecanoyl-[acyl-carrier protein]. (3R)-3-Hydroxydodecanoyl-[acyl-carrier protein] + NADP+ <=> 3-Oxododecanoyl-[acp] + NADPH + H+ (R04964, EC 1.1.1.100). Catalysed by 3-oxoacyl-[acyl-carrier protein] reductase: fabG, BTL_2623, BTL_2817, BTL_3879, BTL_4302, BTL_5437.
Step 19: (3R)-3-Hydroxydodecanoyl-[acyl-carrier protein] <=> trans-Dodec-2-enoyl-[acp]. (3R)-3-Hydroxydodecanoyl-[acyl-carrier protein] <=> trans-Dodec-2-enoyl-[acp] + H2O (R04965, EC 4.2.1.59). Catalysed by 3-hydroxyacyl-[acyl-carrier-protein] dehydratase: fabZ.
Step 20: trans-Dodec-2-enoyl-[acp] <=> Dodecanoyl-[acyl-carrier protein]. Dodecanoyl-[acyl-carrier protein] + NAD+ <=> trans-Dodec-2-enoyl-[acp] + NADH + H+ (R04724, EC 1.3.1.9). Catalysed by enoyl-[acyl-carrier protein] reductase I: fabI, BTL_4459; enoyl-[acyl-carrier protein] reductase / trans-2-enoyl-CoA reductase (NAD+): BTL_2341. Alternatively: Dodecanoyl-[acyl-carrier protein] + NADP+ <=> trans-Dodec-2-enoyl-[acp] + NADPH + H+ (R04725, EC 1.3.1.10). Catalysed by enoyl-[acyl-carrier protein] reductase I: fabI, BTL_4459.
Step 21: Dodecanoyl-[acyl-carrier protein] + Malonyl-[acyl-carrier protein] => 3-Oxotetradecanoyl-[acp]. Dodecanoyl-[acyl-carrier protein] + Malonyl-[acyl-carrier protein] <=> 3-Oxotetradecanoyl-[acp] + CO2 + Acyl-carrier protein (R04726, EC 2.3.1.179). Catalysed by 3-oxoacyl-[acyl-carrier-protein] synthase II: fabF.
Step 22: 3-Oxotetradecanoyl-[acp] <=> (3R)-3-Hydroxytetradecanoyl-[acyl-carrier protein]. (3R)-3-Hydroxytetradecanoyl-[acyl-carrier protein] + NADP+ <=> 3-Oxotetradecanoyl-[acp] + NADPH + H+ (R04566, EC 1.1.1.100). Catalysed by 3-oxoacyl-[acyl-carrier protein] reductase: fabG, BTL_2623, BTL_2817, BTL_3879, BTL_4302, BTL_5437.
Step 23: (3R)-3-Hydroxytetradecanoyl-[acyl-carrier protein] <=> trans-Tetradec-2-enoyl-[acp]. (3R)-3-Hydroxytetradecanoyl-[acyl-carrier protein] <=> trans-Tetradec-2-enoyl-[acp] + H2O (R04568, EC 4.2.1.59). Catalysed by 3-hydroxyacyl-[acyl-carrier-protein] dehydratase: fabZ.
Step 24: trans-Tetradec-2-enoyl-[acp] <=> Tetradecanoyl-[acp]. Tetradecanoyl-[acp] + NAD+ <=> trans-Tetradec-2-enoyl-[acp] + NADH + H+ (R04966, EC 1.3.1.9). Catalysed by enoyl-[acyl-carrier protein] reductase I: fabI, BTL_4459; enoyl-[acyl-carrier protein] reductase / trans-2-enoyl-CoA reductase (NAD+): BTL_2341. Alternatively: Tetradecanoyl-[acp] + NADP+ <=> trans-Tetradec-2-enoyl-[acp] + NADPH + H+ (R04967, EC 1.3.1.10). Catalysed by enoyl-[acyl-carrier protein] reductase I: fabI, BTL_4459.
Step 25: Tetradecanoyl-[acp] + Malonyl-[acyl-carrier protein] => 3-Oxohexadecanoyl-[acp]. Tetradecanoyl-[acp] + Malonyl-[acyl-carrier protein] <=> 3-Oxohexadecanoyl-[acp] + CO2 + Acyl-carrier protein (R04968, EC 2.3.1.179). Catalysed by 3-oxoacyl-[acyl-carrier-protein] synthase II: fabF.
Step 26: 3-Oxohexadecanoyl-[acp] <=> (3R)-3-Hydroxypalmitoyl-[acyl-carrier protein]. (3R)-3-Hydroxypalmitoyl-[acyl-carrier protein] + NADP+ <=> 3-Oxohexadecanoyl-[acp] + NADPH + H+ (R04543, EC 1.1.1.100). Catalysed by 3-oxoacyl-[acyl-carrier protein] reductase: fabG, BTL_2623, BTL_2817, BTL_3879, BTL_4302, BTL_5437.
Step 27: (3R)-3-Hydroxypalmitoyl-[acyl-carrier protein] <=> trans-Hexadec-2-enoyl-[acp]. (3R)-3-Hydroxypalmitoyl-[acyl-carrier protein] <=> trans-Hexadec-2-enoyl-[acp] + H2O (R04544, EC 4.2.1.59). Catalysed by 3-hydroxyacyl-[acyl-carrier-protein] dehydratase: fabZ.
Step 28: trans-Hexadec-2-enoyl-[acp] <=> Hexadecanoyl-[acp]. Hexadecanoyl-[acp] + NAD+ <=> trans-Hexadec-2-enoyl-[acp] + NADH + H+ (R04969, EC 1.3.1.9). Catalysed by enoyl-[acyl-carrier protein] reductase I: fabI, BTL_4459; enoyl-[acyl-carrier protein] reductase / trans-2-enoyl-CoA reductase (NAD+): BTL_2341. Alternatively: Hexadecanoyl-[acp] + NADP+ <=> trans-Hexadec-2-enoyl-[acp] + NADPH + H+ (R04970, EC 1.3.1.10). Catalysed by enoyl-[acyl-carrier protein] reductase I: fabI, BTL_4459.

Fatty acid biosynthesis, initiation (module M00082, complete in this genome)
Step 1: Acetyl-CoA <=> Malonyl-CoA. ATP + Acetyl-CoA + HCO3- <=> ADP + Orthophosphate + Malonyl-CoA (R00742, EC 6.4.1.2). Catalysed by acetyl-CoA carboxylase, biotin carboxylase subunit: accC (BTL_859); acetyl-CoA carboxylase carboxyl transferase subunit alpha: accA (BTL_1628), accA (BTL_4441); acetyl-CoA carboxylase carboxyl transferase subunit beta: accD (BTL_3474); acetyl-CoA carboxylase biotin carboxyl carrier protein: accB (BTL_860).
Step 2: Malonyl-CoA => Malonyl-[acyl-carrier protein]. Malonyl-CoA + Acyl-carrier protein <=> CoA + Malonyl-[acyl-carrier protein] (R01626, EC 2.3.1.39). Catalysed by [acyl-carrier-protein] S-malonyltransferase: fabD (BTL_1411), mdcH (BTL_2446).
Step 3: From the substrate of step 1: Acetyl-CoA => Acetyl-[acyl-carrier protein]. Reaction R01624. No gene is listed for this step.
Step 4: Acetyl-[acyl-carrier protein] + Malonyl-[acyl-carrier protein] => Acetoacetyl-[acp]. Reaction R04355 (fabF), as in step 1 of module M00083.
- Alternative to steps 3-4: Acetyl-CoA + Malonyl-[acyl-carrier protein] => Acetoacetyl-[acp]. Acetyl-CoA + Malonyl-[acyl-carrier protein] <=> Acetoacetyl-[acp] + CoA + CO2 (R10707, EC 2.3.1.180). Catalysed by 3-oxoacyl-[acyl-carrier-protein] synthase III: fabH (BTL_1410), pqsD (BTL_4700).

Further reactions
- Hexadecanoic acid => Palmitoyl-CoA. ATP + Hexadecanoic acid + CoA <=> AMP + Palmitoyl-CoA + Diphosphate (R01280, EC 6.2.1.3). Catalysed by long-chain-fatty-acid---CoA ligase: BTL_2205, BTL_2974, BTL_4562, BTL_4563, BTL_5402, BTL_777.
- Acyl-[acyl-carrier protein] + Malonyl-[acyl-carrier protein] => 3-Oxoacyl-[acyl-carrier protein]. Acyl-[acyl-carrier protein] + Malonyl-[acyl-carrier protein] <=> 3-Oxoacyl-[acyl-carrier protein] + CO2 + Acyl-carrier protein (R02768, EC 2.3.1.179). Catalysed by 3-oxoacyl-[acyl-carrier-protein] synthase II: fabF.
- 3-Oxoacyl-[acyl-carrier protein] <=> (3R)-3-Hydroxyacyl-[acyl-carrier protein]. (3R)-3-Hydroxyacyl-[acyl-carrier protein] + NADP+ <=> 3-Oxoacyl-[acyl-carrier protein] + NADPH + H+ (R02767, EC 1.1.1.100). Catalysed by 3-oxoacyl-[acyl-carrier protein] reductase: fabG, BTL_2623, BTL_2817, BTL_3879, BTL_4302, BTL_5437.
- (3R)-3-Hydroxyacyl-[acyl-carrier protein] <=> trans-2,3-Dehydroacyl-[acyl-carrier protein]. (3R)-3-Hydroxyacyl-[acyl-carrier protein] <=> trans-2,3-Dehydroacyl-[acyl-carrier protein] + H2O (R10208, EC 4.2.1.59). Catalysed by 3-hydroxyacyl-[acyl-carrier-protein] dehydratase: fabZ.
- trans-2,3-Dehydroacyl-[acyl-carrier protein] <=> Acyl-[acyl-carrier protein]. Acyl-[acyl-carrier protein] + NAD+ <=> trans-2,3-Dehydroacyl-[acyl-carrier protein] + NADH + H+ (R01403, EC 1.3.1.9). Catalysed by enoyl-[acyl-carrier protein] reductase I: fabI, BTL_4459; enoyl-[acyl-carrier protein] reductase / trans-2-enoyl-CoA reductase (NAD+): BTL_2341.
- trans-2,3-Dehydroacyl-[acyl-carrier protein] <=> Acyl-[acyl-carrier protein]. Acyl-[acyl-carrier protein] + NADP+ <=> trans-2,3-Dehydroacyl-[acyl-carrier protein] + NADPH + H+ (R01404, EC 1.3.1.10). Catalysed by enoyl-[acyl-carrier protein] reductase I: fabI, BTL_4459.
- Hexadecanoyl-[acp] + Malonyl-[acyl-carrier protein] => 3-Oxostearoyl-[acp]. Hexadecanoyl-[acp] + Malonyl-[acyl-carrier protein] <=> 3-Oxostearoyl-[acp] + Acyl-carrier protein + CO2 (R07762, EC 2.3.1.179). Catalysed by 3-oxoacyl-[acyl-carrier-protein] synthase II: fabF.
- 3-Oxostearoyl-[acp] <=> (3R)-3-Hydroxyoctadecanoyl-[acyl-carrier protein]. 3-Oxostearoyl-[acp] + NADPH + H+ <=> (3R)-3-Hydroxyoctadecanoyl-[acyl-carrier protein] + NADP+ (R07763, EC 1.1.1.100). Catalysed by 3-oxoacyl-[acyl-carrier protein] reductase: fabG, BTL_2623, BTL_2817, BTL_3879, BTL_4302, BTL_5437.
- (3R)-3-Hydroxyoctadecanoyl-[acyl-carrier protein] <=> (2E)-Octadecenoyl-[acp]. (3R)-3-Hydroxyoctadecanoyl-[acyl-carrier protein] <=> (2E)-Octadecenoyl-[acp] + H2O (R07764, EC 2.3.1.-, 4.2.1.-). Catalysed by 3-hydroxyacyl-[acyl-carrier-protein] dehydratase: fabZ.
- (2E)-Octadecenoyl-[acp] <=> Octadecanoyl-[acyl-carrier protein]. (2E)-Octadecenoyl-[acp] + NADH + H+ <=> Octadecanoyl-[acyl-carrier protein] + NAD+ (R07765, EC 1.3.1.9). Catalysed by enoyl-[acyl-carrier protein] reductase I: fabI, BTL_4459.
- Long-chain fatty acid => Long-chain acyl-CoA. ATP + Long-chain fatty acid + CoA <=> AMP + Diphosphate + Long-chain acyl-CoA (R00390, EC 6.2.1.3). Catalysed by long-chain-fatty-acid---CoA ligase: BTL_2205, BTL_2974, BTL_4562, BTL_4563, BTL_5402, BTL_777.

Other genes on the map
- acpP (BTL_1413): acyl carrier protein [K02078]
- BTL_3636: phosphopantetheine attachment site family protein [K02078]

Modules complete in this genome
- beta-Oxidation, acyl-CoA synthesis (M00086)
- Fatty acid biosynthesis, initiation (M00082)
- Fatty acid biosynthesis, elongation (M00083)
